Cardiolipin Biosynthesis CL(13:0/i-16:0/i-18:0/18:2(9Z,11Z)) (SMP0272583)

Organism: Mus musculus
Category: Metabolite Pathway / Metabolic

Summary:
Cardiolipin (CL) is an important component of the inner mitochondrial membrane where it constitutes about 20% of the total lipid composition. It is essential for the optimal function of numerous enzymes that are involved in mitochondrial energy metabolism (Wikipedia). Cardiolipin biosynthesis occurs mainly in the mitochondria, but there also exists an alternative synthesis route for CDP-diacylglycerol that takes place in the endoplasmic reticulum. This second route may supplement this pathway. All membrane-localized enzymes are coloured dark green in the image. First, dihydroxyacetone phosphate (or glycerone phosphate) from glycolysis is used by the cytosolic enzyme glycerol-3-phosphate dehydrogenase [NAD(+)] to synthesize sn-glycerol 3-phosphate. Second, the mitochondrial outer membrane enzyme glycerol-3-phosphate acyltransferase esterifies an acyl-group to the sn-1 position of sn-glycerol 3-phosphate to form 1-acyl-sn-glycerol 3-phosphate (lysophosphatidic acid or LPA). Third, the enzyme 1-acyl-sn-glycerol-3-phosphate acyltransferase converts LPA into phosphatidic acid (PA or 1,2-diacyl-sn-glycerol 3-phosphate) by esterifying an acyl-group to the sn-2 position of the glycerol backbone. PA is then transferred to the inner mitochondrial membrane to continue cardiolipin synthesis. Fourth, magnesium-dependent phosphatidate cytidylyltransferase catalyzes the conversion of PA into CDP-diacylglycerol. Fifth, CDP-diacylglycerol--glycerol-3-phosphate 3-phosphatidyltransferase synthesizes phosphatidylglycerophosphate (PGP). Sixth, phosphatidylglycerophosphatase and protein-tyrosine phosphatase dephosphorylates PGP to form phosphatidylglycerol (PG). Last, cardiolipin synthase catalyzes the synthesis of cardiolipin by transferring a phosphatidyl group from a second CDP-diacylglycerol to PG. It requires a divalent metal cation cofactor.

References:
PMID 3027100, PMID 3755721, PMID 3015943, PMID 1721057, PMID 16682971, PMID 16141072